Biosynthesis of cofactors - Rhizobium leguminosarum bv. trifolii WSM1325 (part 2 of 2)
KEGG pathway rlg01240
Organism: Rhizobium leguminosarum bv. trifolii WSM1325 (Prokaryotes > Bacteria > Alphaproteobacteria > Rhizobium)
Projected from a reference pathway through KEGG orthologs, so not all of it need apply to this organism.

[Riboflavin biosynthesis, plants and bacteria, GTP => riboflavin/FMN/FAD (module M00125, partly present)]
Step 5: New starting compound: D-Ribulose 5-phosphate => L-3,4-Dihydroxybutan-2-one 4-phosphate. D-Ribulose 5-phosphate <=> L-3,4-Dihydroxybutan-2-one 4-phosphate + Formate (R07281, EC 4.1.99.12). Catalysed by 3,4-dihydroxy 2-butanone 4-phosphate synthase: Rleg_2262; 3,4-dihydroxy 2-butanone 4-phosphate synthase / GTP cyclohydrolase II: Rleg_0626.
Step 6: 5-Amino-6-(1-D-ribitylamino)uracil + L-3,4-Dihydroxybutan-2-one 4-phosphate => 6,7-Dimethyl-8-(D-ribityl)lumazine. 5-Amino-6-(1-D-ribitylamino)uracil + L-3,4-Dihydroxybutan-2-one 4-phosphate <=> 6,7-Dimethyl-8-(D-ribityl)lumazine + 2 H2O + Orthophosphate (R04457, EC 2.5.1.78). Catalysed by 6,7-dimethyl-8-ribityllumazine synthase: Rleg_1279, Rleg_2686.
Step 7: 6,7-Dimethyl-8-(D-ribityl)lumazine => Riboflavin. 2 6,7-Dimethyl-8-(D-ribityl)lumazine <=> Riboflavin + 5-Amino-6-(1-D-ribitylamino)uracil (R00066, EC 2.5.1.9). Catalysed by riboflavin synthase: Rleg_1269.
Step 8: Riboflavin => FMN. ATP + Riboflavin <=> ADP + FMN (R00549, EC 2.7.1.26). Catalysed by riboflavin kinase / FMN adenylyltransferase: Rleg_0518.
Step 9: FMN => FAD. ATP + FMN <=> Diphosphate + FAD (R00161, EC 2.7.7.2). Catalysed by riboflavin kinase / FMN adenylyltransferase: Rleg_0518.

[Pimeloyl-ACP biosynthesis, BioC-BioH pathway, malonyl-ACP => pimeloyl-ACP (module M00572, partly present)]
Step 1: Malonyl-[acyl-carrier protein] => Malonyl-[acp] methyl ester. Reaction R09543. No gene is listed for this step.
Step 2: Malonyl-[acp] methyl ester => 3-Ketoglutaryl-[acp] methyl ester. Malonyl-[acp] methyl ester + Malonyl-[acyl-carrier protein] <=> 3-Ketoglutaryl-[acp] methyl ester + CO2 + Acyl-carrier protein (R10115, EC 2.3.1.179, 2.3.1.41). Catalysed by 3-oxoacyl-[acyl-carrier-protein] synthase I: Rleg_4379; 3-oxoacyl-[acyl-carrier-protein] synthase II: Rleg_1202, Rleg_1941, Rleg_2356, Rleg_2357.
Step 3: 3-Ketoglutaryl-[acp] methyl ester => 3-Hydroxyglutaryl-[acp] methyl ester. 3-Ketoglutaryl-[acp] methyl ester + NADPH + H+ <=> 3-Hydroxyglutaryl-[acp] methyl ester + NADP+ (R10116, EC 1.1.1.100). Catalysed by 3-oxoacyl-[acyl-carrier protein] reductase: Rleg_0121, Rleg_0806, Rleg_1090, Rleg_1200, Rleg_3357, Rleg_3437, Rleg_3555, Rleg_3930, Rleg_5672, Rleg_5680, Rleg_5749, Rleg_6173, Rleg_6786.
Step 4: 3-Hydroxyglutaryl-[acp] methyl ester => Enoylglutaryl-[acp] methyl ester. 3-Hydroxyglutaryl-[acp] methyl ester <=> Enoylglutaryl-[acp] methyl ester + H2O (R10117, EC 4.2.1.59). Catalysed by 3-hydroxyacyl-[acyl-carrier-protein] dehydratase: Rleg_1785, Rleg_2358.
Step 5: Enoylglutaryl-[acp] methyl ester => Glutaryl-[acp] methyl ester. Enoylglutaryl-[acp] methyl ester + NADPH + H+ <=> Glutaryl-[acp] methyl ester + NADP+ (R10118, EC 1.3.1.10). Catalysed by enoyl-[acyl-carrier protein] reductase I: Rleg_0631, Rleg_4380.
Step 6: Glutaryl-[acp] methyl ester => 3-Ketopimeloyl-[acp] methyl ester. Glutaryl-[acp] methyl ester + Malonyl-[acyl-carrier protein] <=> 3-Ketopimeloyl-[acp] methyl ester + CO2 + Acyl-carrier protein (R10119, EC 2.3.1.179, 2.3.1.41). Catalysed by 3-oxoacyl-[acyl-carrier-protein] synthase I: Rleg_4379; 3-oxoacyl-[acyl-carrier-protein] synthase II: Rleg_1202, Rleg_1941, Rleg_2356, Rleg_2357.
Step 7: 3-Ketopimeloyl-[acp] methyl ester => 3-Hydroxypimeloyl-[acp] methyl ester. 3-Ketopimeloyl-[acp] methyl ester + NADPH + H+ <=> 3-Hydroxypimeloyl-[acp] methyl ester + NADP+ (R10120, EC 1.1.1.100). Catalysed by 3-oxoacyl-[acyl-carrier protein] reductase: Rleg_0121, Rleg_0806, Rleg_1090, Rleg_1200, Rleg_3357, Rleg_3437, Rleg_3555, Rleg_3930, Rleg_5672, Rleg_5680, Rleg_5749, Rleg_6173, Rleg_6786.
Step 8: 3-Hydroxypimeloyl-[acp] methyl ester => Enoylpimeloyl-[acp] methyl ester. 3-Hydroxypimeloyl-[acp] methyl ester <=> Enoylpimeloyl-[acp] methyl ester + H2O (R10121, EC 4.2.1.59). Catalysed by 3-hydroxyacyl-[acyl-carrier-protein] dehydratase: Rleg_1785, Rleg_2358.
Step 9: Enoylpimeloyl-[acp] methyl ester => Pimeloyl-[acyl-carrier protein] methyl ester. Enoylpimeloyl-[acp] methyl ester + NADPH + H+ <=> Pimeloyl-[acyl-carrier protein] methyl ester + NADP+ (R10122, EC 1.3.1.10). Catalysed by enoyl-[acyl-carrier protein] reductase I: Rleg_0631, Rleg_4380.
Step 10: Pimeloyl-[acyl-carrier protein] methyl ester => Pimeloyl-[acyl-carrier protein]. Reaction R09725. No gene is listed for this step.

[Riboflavin biosynthesis, fungi, GTP => riboflavin/FMN/FAD (module M00911, partly present)]
Step 1: GTP => 2,5-Diamino-6-(5-phospho-D-ribosylamino)pyrimidin-4(3H)-one. Reaction R00425 (Rleg_0626), as in step 1 of module M00125.
Step 2: 2,5-Diamino-6-(5-phospho-D-ribosylamino)pyrimidin-4(3H)-one => 2,5-Diamino-6-(5-phospho-D-ribitylamino)pyrimidin-4(3H)-one. 2,5-Diamino-6-(5-phospho-D-ribosylamino)pyrimidin-4(3H)-one + NADH + H+ <=> 2,5-Diamino-6-(5-phospho-D-ribitylamino)pyrimidin-4(3H)-one + NAD+ (R09375, EC 1.1.1.302). Catalysed by 2,5-diamino-6-(ribosylamino)-4(3H)-pyrimidinone 5'-phosphate reductase: Rleg_0777. Alternatively: 2,5-Diamino-6-(5-phospho-D-ribosylamino)pyrimidin-4(3H)-one + NADPH + H+ <=> 2,5-Diamino-6-(5-phospho-D-ribitylamino)pyrimidin-4(3H)-one + NADP+ (R09376, EC 1.1.1.302). Catalysed by 2,5-diamino-6-(ribosylamino)-4(3H)-pyrimidinone 5'-phosphate reductase: Rleg_0777.
Step 3: 2,5-Diamino-6-(5-phospho-D-ribitylamino)pyrimidin-4(3H)-one => 5-Amino-6-(5'-phospho-D-ribitylamino)uracil. Reaction R09377. No gene is listed for this step.
Step 4: 5-Amino-6-(5'-phospho-D-ribitylamino)uracil => 5-Amino-6-(1-D-ribitylamino)uracil. Reaction R07280. No gene is listed for this step.
Step 5: New starting compound: D-Ribulose 5-phosphate => L-3,4-Dihydroxybutan-2-one 4-phosphate. Reaction R07281 (Rleg_2262, Rleg_0626), as in step 5 of module M00125.
Step 6: 5-Amino-6-(1-D-ribitylamino)uracil + L-3,4-Dihydroxybutan-2-one 4-phosphate => 6,7-Dimethyl-8-(D-ribityl)lumazine. Reaction R04457 (Rleg_1279, Rleg_2686), as in step 6 of module M00125.
Step 7: 6,7-Dimethyl-8-(D-ribityl)lumazine => Riboflavin. Reaction R00066 (Rleg_1269), as in step 7 of module M00125.
Step 8: Riboflavin => FMN. Reaction R00549 (Rleg_0518), as in step 8 of module M00125.
Step 9: FMN => FAD. Reaction R00161 (Rleg_0518), as in step 9 of module M00125.

[De novo pyrimidine biosynthesis, glutamine (+ PRPP) => UMP (module M00051, partly present)]
Step 1: L-Glutamine => Carbamoyl phosphate. 2 ATP + L-Glutamine + HCO3- + H2O <=> 2 ADP + Orthophosphate + L-Glutamate + Carbamoyl phosphate (R00575, EC 6.3.5.5). Catalysed by carbamoyl-phosphate synthase large subunit: Rleg_2973; carbamoyl-phosphate synthase small subunit: Rleg_2965.
Step 2: Carbamoyl phosphate => N-Carbamoyl-L-aspartate. Carbamoyl phosphate + L-Aspartate <=> Orthophosphate + N-Carbamoyl-L-aspartate (R01397, EC 2.1.3.2). Catalysed by aspartate carbamoyltransferase catalytic subunit: Rleg_1391.
Step 3: N-Carbamoyl-L-aspartate => (S)-Dihydroorotate. (S)-Dihydroorotate + H2O <=> N-Carbamoyl-L-aspartate (R01993, EC 3.5.2.3). Catalysed by dihydroorotase: Rleg_0130, Rleg_1390, Rleg_5682, Rleg_6703.
Step 4: (S)-Dihydroorotate => Orotate. (S)-Dihydroorotate + Quinone <=> Orotate + Hydroquinone (R01868, EC 1.3.5.2). Catalysed by dihydroorotate dehydrogenase: Rleg_0222.
Step 5: Orotate + 5-Phospho-alpha-D-ribose 1-diphosphate => Orotidine 5'-phosphate. Orotidine 5'-phosphate + Diphosphate <=> Orotate + 5-Phospho-alpha-D-ribose 1-diphosphate (R01870, EC 2.4.2.10). Catalysed by orotate phosphoribosyltransferase: Rleg_0138.
Step 6: Orotidine 5'-phosphate => UMP. Orotidine 5'-phosphate <=> UMP + CO2 (R00965, EC 4.1.1.23). Catalysed by orotidine-5'-phosphate decarboxylase: Rleg_4588.

[Ubiquinone biosynthesis, prokaryotes, chorismate (+ polyprenyl-PP) => ubiquinol (module M00117, partly present)]
Step 1: Chorismate <=> 4-Hydroxybenzoate. Reaction R01302. No gene is listed for this step.
Step 2: 4-Hydroxybenzoate + all-trans-Polyprenyl diphosphate => 4-Hydroxy-3-polyprenylbenzoate. all-trans-Polyprenyl diphosphate + 4-Hydroxybenzoate <=> 4-Hydroxy-3-polyprenylbenzoate + Diphosphate (R05000, EC 2.5.1.39). Catalysed by 4-hydroxybenzoate polyprenyltransferase: Rleg_0588.
Step 3: 4-Hydroxy-3-polyprenylbenzoate => 2-Polyprenylphenol. 2-Polyprenylphenol + CO2 <=> 4-Hydroxy-3-polyprenylbenzoate (R04985, EC 4.1.1.98). Catalysed by flavin prenyltransferase: Rleg_3995.
Step 4: 2-Polyprenylphenol => 2-Polyprenyl-6-hydroxyphenol. Reaction R08768. No gene is listed for this step.
Step 5: 2-Polyprenyl-6-hydroxyphenol => 2-Polyprenyl-6-methoxyphenol. 2-Polyprenyl-6-hydroxyphenol + S-Adenosyl-L-methionine <=> 2-Polyprenyl-6-methoxyphenol + S-Adenosyl-L-homocysteine (R08769, EC 2.1.1.222). Catalysed by 2-polyprenyl-6-hydroxyphenyl methylase / 3-demethylubiquinone-9 3-methyltransferase: Rleg_3819.
Step 6: 2-Polyprenyl-6-methoxyphenol => 2-Methoxy-6-all-trans-polyprenyl-1,4-benzoquinol. 2-Polyprenyl-6-methoxyphenol + Oxygen <=> 2-Methoxy-6-all-trans-polyprenyl-1,4-benzoquinol + H2O (R12658, EC 1.14.13.-). Catalysed by 2-octaprenyl-6-methoxyphenol hydroxylase: Rleg_1827, Rleg_4096.
Step 7: 2-Methoxy-6-all-trans-polyprenyl-1,4-benzoquinol => 5-Methoxy-2-methyl-3-(all-trans-polyprenyl)benzene-1,4-diol. S-Adenosyl-L-methionine + 2-Methoxy-6-all-trans-polyprenyl-1,4-benzoquinol <=> S-Adenosyl-L-homocysteine + 5-Methoxy-2-methyl-3-(all-trans-polyprenyl)benzene-1,4-diol (R09737, EC 2.1.1.201). Catalysed by demethylmenaquinone methyltransferase / 2-methoxy-6-polyprenyl-1,4-benzoquinol methylase: Rleg_4638.
Step 8: 5-Methoxy-2-methyl-3-(all-trans-polyprenyl)benzene-1,4-diol => 3-Demethylubiquinol. Reaction R12067. No gene is listed for this step.
Step 9: 3-Demethylubiquinol => Ubiquinol. S-Adenosyl-L-methionine + 3-Demethylubiquinol <=> S-Adenosyl-L-homocysteine + Ubiquinol (R12657, EC 2.1.1.64). Catalysed by 2-polyprenyl-6-hydroxyphenyl methylase / 3-demethylubiquinone-9 3-methyltransferase: Rleg_3819.

[Pyridoxal phosphate biosynthesis, erythrose-4P => pyridoxal-P (module M00124, partly present)]
Step 1: D-Erythrose 4-phosphate <=> 4-Phospho-D-erythronate. Reaction R01825. No gene is listed for this step.
Step 2: 4-Phospho-D-erythronate <=> 2-Oxo-3-hydroxy-4-phosphobutanoate. Reaction R04210. No gene is listed for this step.
Step 3: 2-Oxo-3-hydroxy-4-phosphobutanoate <=> O-Phospho-4-hydroxy-L-threonine. O-Phospho-4-hydroxy-L-threonine + 2-Oxoglutarate <=> 2-Oxo-3-hydroxy-4-phosphobutanoate + L-Glutamate (R05085, EC 2.6.1.52). Catalysed by phosphoserine aminotransferase: Rleg_3487.
Step 4: O-Phospho-4-hydroxy-L-threonine => 2-Amino-3-oxo-4-phosphonooxybutyrate. O-Phospho-4-hydroxy-L-threonine + NAD+ <=> 2-Amino-3-oxo-4-phosphonooxybutyrate + NADH + H+ (R05681, EC 1.1.1.262). Catalysed by 4-hydroxythreonine-4-phosphate dehydrogenase: Rleg_1207.
Step 5: 2-Amino-3-oxo-4-phosphonooxybutyrate => 3-Amino-2-oxopropyl phosphate. 2-Amino-3-oxo-4-phosphonooxybutyrate <=> 3-Amino-2-oxopropyl phosphate + CO2 (R07406, EC 1.1.1.262). Catalysed by 4-hydroxythreonine-4-phosphate dehydrogenase: Rleg_1207.
Step 6: 3-Amino-2-oxopropyl phosphate => Pyridoxine phosphate. 3-Amino-2-oxopropyl phosphate + 1-Deoxy-D-xylulose 5-phosphate <=> Pyridoxine phosphate + Orthophosphate + 2 H2O (R05838, EC 2.6.99.2). Catalysed by pyridoxine 5-phosphate synthase: Rleg_2768.
Step 7: Pyridoxine phosphate => Pyridoxal phosphate. Pyridoxine phosphate + Oxygen <=> Hydrogen peroxide + Pyridoxal phosphate (R00278, EC 1.4.3.5). Catalysed by pyridoxamine 5'-phosphate oxidase: Rleg_0634, Rleg_0798.

[Pantothenate biosynthesis, valine/L-aspartate => pantothenate (module M00119, partly present)]
Step 1: L-Valine <=> 3-Methyl-2-oxobutanoic acid. L-Valine + 2-Oxoglutarate <=> 3-Methyl-2-oxobutanoic acid + L-Glutamate (R01214, EC 2.6.1.42). Catalysed by branched-chain amino acid aminotransferase: Rleg_0951, Rleg_2742.
Step 2: 3-Methyl-2-oxobutanoic acid => 2-Dehydropantoate. 5,10-Methylenetetrahydrofolate + 3-Methyl-2-oxobutanoic acid + H2O <=> Tetrahydrofolate + 2-Dehydropantoate (R01226, EC 2.1.2.11). Catalysed by 3-methyl-2-oxobutanoate hydroxymethyltransferase: Rleg_4724, Rleg_7186.
Step 3: 2-Dehydropantoate => (R)-Pantoate. (R)-Pantoate + NADP+ <=> 2-Dehydropantoate + NADPH + H+ (R02472, EC 1.1.1.169). Catalysed by 2-dehydropantoate 2-reductase: Rleg_1471.
Step 4: New starting compound: L-Aspartate => beta-Alanine. Reaction R00489. No gene is listed for this step.
Step 5: (R)-Pantoate + beta-Alanine => Pantothenate. ATP + (R)-Pantoate + beta-Alanine <=> AMP + Diphosphate + Pantothenate (R02473, EC 6.3.2.1). Catalysed by pantoate--beta-alanine ligase: Rleg_4723.

[Further reactions]
- 4-Amino-2-methyl-5-(phosphooxymethyl)pyrimidine => 4-Amino-5-hydroxymethyl-2-methylpyrimidine diphosphate. ATP + 4-Amino-2-methyl-5-(phosphooxymethyl)pyrimidine <=> ADP + 4-Amino-5-hydroxymethyl-2-methylpyrimidine diphosphate (R04509, EC 2.7.4.7). Catalysed by hydroxymethylpyrimidine/phosphomethylpyrimidine kinase: Rleg_6681.
- 4-Amino-5-hydroxymethyl-2-methylpyrimidine diphosphate + 2-(2-Carboxy-4-methylthiazol-5-yl)ethyl phosphate => Thiamin monophosphate. 4-Amino-5-hydroxymethyl-2-methylpyrimidine diphosphate + 2-(2-Carboxy-4-methylthiazol-5-yl)ethyl phosphate <=> Thiamin monophosphate + Diphosphate + CO2 (R10712, EC 2.5.1.3). Catalysed by thiamine-phosphate pyrophosphorylase: Rleg_3568, Rleg_6680.
- Demethylmenaquinol => Menaquinol. Demethylmenaquinol + S-Adenosyl-L-methionine <=> Menaquinol + S-Adenosyl-L-homocysteine (R09736, EC 2.1.1.163). Catalysed by demethylmenaquinone methyltransferase / 2-methoxy-6-polyprenyl-1,4-benzoquinol methylase: Rleg_4638.
- Coproporphyrin III => Fe-coproporphyrin III. Fe-coproporphyrin III + 2 H+ <=> Coproporphyrin III + Fe2+ (R11329, EC 4.99.1.9). Catalysed by protoporphyrin/coproporphyrin ferrochelatase: Rleg_3606.
- L-Formylkynurenine => L-Kynurenine. L-Formylkynurenine + H2O <=> Formate + L-Kynurenine (R01959, EC 3.5.1.9). Catalysed by arylformamidase: Rleg_5000.
- Glycine => Iminoglycine. Glycine + Oxygen <=> Iminoglycine + Hydrogen peroxide (R07463, EC 1.4.3.19). Catalysed by glycine oxidase: Rleg_3154.
- Glycine => 5-Aminolevulinate. Succinyl-CoA + Glycine <=> 5-Aminolevulinate + CoA + CO2 (R00830, EC 2.3.1.37). Catalysed by 5-aminolevulinate synthase: Rleg_3912.
- Sirohydrochlorin => Siroheme. Siroheme + 2 H+ <=> Fe2+ + Sirohydrochlorin (R02864, EC 4.99.1.4). Catalysed by uroporphyrin-III C-methyltransferase / precorrin-2 dehydrogenase / sirohydrochlorin ferrochelatase: Rleg_1823.
- D-Glucose 1-phosphate => UDP-glucose. UTP + D-Glucose 1-phosphate <=> Diphosphate + UDP-glucose (R00289, EC 2.7.7.9). Catalysed by UTP--glucose-1-phosphate uridylyltransferase: Rleg_3611.
- UDP-glucose => UDP-glucuronate. UDP-glucose + H2O + 2 NAD+ <=> UDP-glucuronate + 2 NADH + 2 H+ (R00286, EC 1.1.1.22). Catalysed by UDPglucose 6-dehydrogenase: Rleg_3235.
- L-Gulonate => L-Gulono-1,4-lactone. L-Gulono-1,4-lactone + H2O <=> L-Gulonate (R02933, EC 3.1.1.17). Catalysed by gluconolactonase: Rleg_3774, Rleg_4647, Rleg_6418.
- Thiamin monophosphate => Thiamine. Thiamin monophosphate + H2O <=> Thiamine + Orthophosphate (R02135, EC 3.1.3.1). Catalysed by alkaline phosphatase: Rleg_4230.
- Thiamine => Thiamin diphosphate. ATP + Thiamine <=> AMP + Thiamin diphosphate (R00619, EC 2.7.6.2). Catalysed by thiamine pyrophosphokinase: Rleg_4138.
- 3-Aminopropanal => beta-Alanine. 3-Aminopropanal + NAD+ + H2O <=> beta-Alanine + NADH + H+ (R00904, EC 1.2.1.3). Catalysed by aldehyde dehydrogenase (NAD+): Rleg_2281, Rleg_5026.
- Chorismate => 4-Amino-4-deoxychorismate. Chorismate + L-Glutamine <=> 4-Amino-4-deoxychorismate + L-Glutamate (R01716, EC 2.6.1.85). Catalysed by para-aminobenzoate synthetase component I: Rleg_3598.
- 4-Amino-4-deoxychorismate => 4-Aminobenzoate. 4-Amino-4-deoxychorismate <=> 4-Aminobenzoate + Pyruvate (R05553, EC 4.1.3.38). Catalysed by 4-amino-4-deoxychorismate lyase: Rleg_3599.
- Phylloquinone => Phylloquinol. Phylloquinone + NADH + H+ <=> Phylloquinol + NAD+ (R03816, EC 1.6.5.2). Catalysed by NAD(P)H dehydrogenase (quinone): Rleg_2441; NAD(P)H dehydrogenase (quinone): Rleg_1594; NAD(P)H dehydrogenase (quinone): Rleg_2579, Rleg_2766, Rleg_6199.
- Heme => Heme O. Heme + H2O + trans,trans-Farnesyl diphosphate <=> Heme O + Diphosphate (R07411, EC 2.5.1.141). Catalysed by heme o synthase: Rleg_0644.
- Heme O => Heme A. Heme O + H2O + 2 Acceptor <=> Heme A + 2 Reduced acceptor (R07412, EC 1.17.99.9). Catalysed by heme a synthase: Rleg_1316.
- GTP => 7,8-Dihydroneopterin 3'-triphosphate. GTP + H2O <=> 7,8-Dihydroneopterin 3'-triphosphate + Formate (R00424, EC 3.5.4.16). Catalysed by GTP cyclohydrolase IA: Rleg_2049.
- 7,8-Dihydroneopterin 3'-triphosphate => 6-Pyruvoyltetrahydropterin. 7,8-Dihydroneopterin 3'-triphosphate <=> 6-Pyruvoyltetrahydropterin + Triphosphate (R04286, EC 4.2.3.12). Catalysed by 6-pyruvoyltetrahydropterin/6-carboxytetrahydropterin synthase: Rleg_3789.
- 4-Methyl-5-(2-phosphooxyethyl)thiazole + 4-Amino-5-hydroxymethyl-2-methylpyrimidine diphosphate => Thiamin monophosphate. 4-Amino-5-hydroxymethyl-2-methylpyrimidine diphosphate + 4-Methyl-5-(2-phosphooxyethyl)thiazole <=> Diphosphate + Thiamin monophosphate (R03223, EC 2.5.1.3). Catalysed by thiamine-phosphate pyrophosphorylase: Rleg_3568, Rleg_6680.
- Menaquinone => Menaquinol. Menaquinone + H+ + NADH <=> Menaquinol + NAD+ (R02964, EC 1.6.5.2). Catalysed by NAD(P)H dehydrogenase (quinone): Rleg_2441; NAD(P)H dehydrogenase (quinone): Rleg_1594; NAD(P)H dehydrogenase (quinone): Rleg_2579, Rleg_2766, Rleg_6199.
- NAD+ => NADP+. ATP + NAD+ <=> ADP + NADP+ (R00104, EC 2.7.1.23). Catalysed by NAD+ kinase: Rleg_1407.
- Dihydrofolate <=> Folate. Dihydrofolate + NAD+ <=> Folate + NADH + H+ (R02235, EC 1.5.1.3). Catalysed by dihydrofolate reductase: Rleg_2801.
- Folate => Tetrahydrofolate. Tetrahydrofolate + 2 NAD+ <=> Folate + 2 NADH + 2 H+ (R00937, EC 1.5.1.3). Catalysed by dihydrofolate reductase: Rleg_2801.
- Tetrahydrofolate <=> THF-L-glutamate. ATP + Tetrahydrofolate + L-Glutamate <=> ADP + Orthophosphate + THF-L-glutamate (R00942, EC 6.3.2.17). Catalysed by dihydrofolate synthase / folylpolyglutamate synthase: Rleg_4284.
- Folate => Tetrahydrofolate. Tetrahydrofolate + 2 NADP+ <=> Folate + 2 NADPH + 2 H+ (R00940, EC 1.5.1.3). Catalysed by dihydrofolate reductase: Rleg_2801.
- Dihydrofolate <=> Folate. Dihydrofolate + NADP+ <=> Folate + NADPH + H+ (R02236, EC 1.5.1.3). Catalysed by dihydrofolate reductase: Rleg_2801.
- UDP-glucuronate <=> UDP-D-galacturonate (R01385, EC 5.1.3.6). Catalysed by UDP-glucuronate 4-epimerase: Rleg_3246.
- Thiamine => 5-(2-Hydroxyethyl)-4-methylthiazole + 4-Amino-5-hydroxymethyl-2-methylpyrimidine. Thiamine + H2O <=> 4-Amino-5-hydroxymethyl-2-methylpyrimidine + 5-(2-Hydroxyethyl)-4-methylthiazole + H+ (R02133, EC 3.5.99.2). Catalysed by thiaminase (transcriptional activator TenA): Rleg_4521, Rleg_6167.
- 4-Amino-5-hydroxymethyl-2-methylpyrimidine => 4-Amino-2-methyl-5-(phosphooxymethyl)pyrimidine. ATP + 4-Amino-5-hydroxymethyl-2-methylpyrimidine <=> ADP + 4-Amino-2-methyl-5-(phosphooxymethyl)pyrimidine (R03471, EC 2.7.1.49). Catalysed by hydroxymethylpyrimidine/phosphomethylpyrimidine kinase: Rleg_6681.
- 5-(2-Hydroxyethyl)-4-methylthiazole => 4-Methyl-5-(2-phosphooxyethyl)thiazole. ATP + 5-(2-Hydroxyethyl)-4-methylthiazole <=> ADP + 4-Methyl-5-(2-phosphooxyethyl)thiazole (R04448, EC 2.7.1.50). Catalysed by hydroxyethylthiazole kinase: Rleg_6679.
- Enzyme N6-(dihydrolipoyl)lysine <=> Enzyme N6-(lipoyl)lysine. Enzyme N6-(dihydrolipoyl)lysine + NAD+ <=> Enzyme N6-(lipoyl)lysine + NADH + H+ (R07618, EC 1.8.1.4). Catalysed by dihydrolipoyl dehydrogenase: Rleg_1801, Rleg_3964, Rleg_6500.
- Pyridoxal <=> Pyridoxal phosphate. ATP + Pyridoxal <=> ADP + Pyridoxal phosphate (R00174, EC 2.7.1.35). Catalysed by pyridoxine kinase: Rleg_4236.
- L-Methionine => S-Adenosyl-L-methionine. Orthophosphate + Diphosphate + S-Adenosyl-L-methionine <=> ATP + L-Methionine + H2O (R00177, EC 2.5.1.6). Catalysed by S-adenosylmethionine synthetase: Rleg_0015.
- Nicotinamide => Nicotinate. Nicotinamide + H2O <=> Nicotinate + Ammonia (R01268, EC 3.5.1.19). Catalysed by nicotinamidase/pyrazinamidase: Rleg_2825.
- Nicotinate => Nicotinate D-ribonucleotide. Nicotinate D-ribonucleotide + Diphosphate + ADP + Orthophosphate <=> Nicotinate + 5-Phospho-alpha-D-ribose 1-diphosphate + ATP + H2O + H+ (R01724, EC 6.3.4.21). Catalysed by nicotinate phosphoribosyltransferase: Rleg_4452.
- Cob(I)alamin => Cobamide coenzyme. ATP + Cob(I)alamin <=> Triphosphate + Cobamide coenzyme (R01492, EC 2.5.1.17). Catalysed by cob(I)alamin adenosyltransferase: Rleg_3852; cob(I)alamin adenosyltransferase: Rleg_2370.
- Pyridoxine <=> Pyridoxine phosphate. ATP + Pyridoxine <=> ADP + Pyridoxine phosphate (R01909, EC 2.7.1.35). Catalysed by pyridoxine kinase: Rleg_4236.
- 3-(4-Hydroxyphenyl)pyruvate => Homogentisate. 3-(4-Hydroxyphenyl)pyruvate + Oxygen <=> Homogentisate + CO2 (R02521, EC 1.13.11.27). Catalysed by 4-hydroxyphenylpyruvate dioxygenase: Rleg_1510.
- L-Cysteine => [Enzyme]-S-sulfanylcysteine. [Enzyme]-cysteine + L-Cysteine <=> [Enzyme]-S-sulfanylcysteine + L-Alanine (R07460, EC 2.8.1.7). Catalysed by cysteine desulfurase: Rleg_2108.
- Reduced FMN => Dimethylbenzimidazole. Reduced FMN + Oxygen <=> Dimethylbenzimidazole + D-Erythrose 4-phosphate + H2O (R09083, EC 1.13.11.79). Catalysed by 5,6-dimethylbenzimidazole synthase: Rleg_2211.
- 7,8-Dihydrobiopterin => Tetrahydrobiopterin. Tetrahydrobiopterin + NADP+ <=> 7,8-Dihydrobiopterin + NADPH + H+ (R11765, EC 1.5.1.3). Catalysed by dihydrofolate reductase: Rleg_2801.
- THF-polyglutamate <=> THF-polyglutamate. ATP + THF-polyglutamate(n) + L-Glutamate <=> ADP + Orthophosphate + THF-polyglutamate(n+1) (R04241, EC 6.3.2.17). Catalysed by dihydrofolate synthase / folylpolyglutamate synthase: Rleg_4284.

[Modules complete in this genome]
- Tetrahydrofolate biosynthesis, GTP => THF (M00126)
- Adenine ribonucleotide biosynthesis, IMP => ADP,ATP (M00049)
- Pyrimidine ribonucleotide biosynthesis, UMP => UDP/UTP,CDP/CTP (M00052)
- C1-unit interconversion, prokaryotes (M00140)
- NAD biosynthesis, aspartate => quinolinate => NAD (M00115)
- Glutathione biosynthesis, glutamate => glutathione (M00118)
- Coenzyme A biosynthesis, pantothenate => CoA (M00120)
- Lipoic acid biosynthesis, plants and bacteria, octanoyl-ACP => dihydrolipoyl-E2/H (M00881)
- Molybdenum cofactor biosynthesis, GTP => molybdenum cofactor (M00880)
- Cobalamin biosynthesis, aerobic, uroporphyrinogen III => precorrin 2 => cobyrinate a,c-diamide (M00925)
